Lactobacillus plantarum strain FlyG20.1.4 (Tjmoutinho/Lactobacillus): Phenylalanine, tyrosine and tryptophan biosynthesis
Organism: Lactiplantibacillus plantarum
16 reactions and 16 genes.
The model file names no subsystems; reactions are grouped by the subsystem or pathway that their identifiers have in BiGG, VMH, KEGG or MetaCyc, so a group may be only a fragment of its pathway.

- ATP + Shikimate <-> ADP + H+ + 3-phosphoshikimate in the cytosol. ATP:shikimate 3-phosphotransferase (EC 2.7.1.71), encoded by 1590_._608_._peg_._45.
- Phosphoenolpyruvate + 3-phosphoshikimate -> Phosphate + 5-O--1-Carboxyvinyl-3-phosphoshikimate in the cytosol. Phosphoenolpyruvate:3-phosphoshikimate 5-O-(1-carboxyvinyl)-transferase (EC 2.5.1.19), no gene assigned.
- 5-O--1-Carboxyvinyl-3-phosphoshikimate -> Phosphate + Chorismate in the cytosol. 5-O-(1-Carboxyvinyl)-3-phosphoshikimate phosphate-lyase (chorismate-forming) (EC 4.2.3.5), encoded by 1590_._608_._peg_._41.
- L-Glutamine + Chorismate -> Pyruvate + L-Glutamate + H+ + Anthranilate in the cytosol. Chorismate pyruvate-lyase (amino-accepting) (EC 4.1.3.27), encoded by 1590_._608_._peg_._393.
- Anthranilate + PRPP -> PPi + H+ + N-5-phosphoribosyl-anthranilate in the cytosol. N-(5-Phospho-D-ribosyl)anthranilate:pyrophosphate phosphoribosyl-transferase (EC 2.4.2.18), encoded by 1590_._608_._peg_._391.
- N-5-phosphoribosyl-anthranilate <-> 1-(2-carboxyphenylamino)-1-deoxyribulose 5-phosphate in the cytosol. N-(5-Phospho-beta-D-ribosyl)anthranilate ketol-isomerase (EC 5.3.1.24), encoded by 1590_._608_._peg_._389.
- H+ + 1-(2-carboxyphenylamino)-1-deoxyribulose 5-phosphate -> H2O + CO2 + Indoleglycerol phosphate in the cytosol. 1-(2-Carboxyphenylamino)-1-deoxy-D-ribulose-5-phosphate carboxy-lyase(cyclizing) (EC 4.1.1.48), encoded by 1590_._608_._peg_._390.
- Indoleglycerol phosphate <-> Glyceraldehyde3-phosphate + indol in the cytosol. (1S,2R)-1-C-(indol-3-yl)glycerol 3-phosphate D-glyceraldehyde-3-phosphate-lyase (EC 4.1.2.8, 4.2.1.20), encoded by 1590_._608_._peg_._387 and 1590_._608_._peg_._388.
- L-Serine + indol -> H2O + L-Tryptophan in the cytosol. L-serine hydro-lyase (adding indole; L-tryptophan-forming) (EC 4.2.1.122, 4.2.1.20), encoded by 1590_._608_._peg_._387 and 1590_._608_._peg_._388.
- NH3 + Chorismate -> H2O + Pyruvate + H+ + Anthranilate in the cytosol. chorismate pyruvate-lyase (amino-accepting; anthranilate-forming) (EC 4.1.3.27), encoded by 1590_._608_._peg_._393.
- NAD + Prephenate -> NADH + CO2 + p-hydroxyphenylpyruvate in the cytosol. Prephenate:NAD+ oxidoreductase(decarboxylating) (EC 1.3.1.12), encoded by 1590_._608_._peg_._44.
- NADP + Prephenate -> NADPH + CO2 + p-hydroxyphenylpyruvate in the cytosol. Prephenate:NADP+ oxidoreductase(decarboxylating) (EC 1.3.1.13), encoded by 1590_._608_._peg_._44.
- NADP + Shikimate <-> NADPH + H+ + 3-Dehydroshikimate in the cytosol. Shikimate:NADP+ 3-oxidoreductase (EC 1.1.1.25, 1.1.1.282), encoded by 1590_._608_._peg_._2594 or 1590_._608_._peg_._2597 or 1590_._608_._peg_._2598.
- H2O + Phosphoenolpyruvate + D-Erythrose4-phosphate -> Phosphate + DAHP in the cytosol. Phosphoenolpyruvate:D-erythrose-4-phosphate C-(1-carboxyvinyl)transferase (phosphate hydrolysing, 2-carboxy-2-oxoethyl-forming) (EC 2.5.1.54, 4.1.2.15), encoded by 1590_._608_._peg_._1018.
- DAHP -> Phosphate + 5-Dehydroquinate in the cytosol. 2-Dehydro-3-deoxy-D-arabino-heptonate 7-phosphate phosphate-lyase (cyclyzing) (EC 4.2.3.4), encoded by 1590_._608_._peg_._1019.
- 5-Dehydroquinate -> H2O + 3-Dehydroshikimate in the cytosol. 3-Dehydroquinate hydro-lyase (EC 4.2.1.10), encoded by 1590_._608_._peg_._2592 or 1590_._608_._peg_._2593.